One subsystem of AGORA2 Campylobacter coli H9, a genome-scale metabolic model of Campylobacter coli H9, version 2.01: 5 reactions and 8 genes.

1. 8-amino-7-oxononanoate synthase, EC 2.3.1.47
   L-alanine + H+ + Pimeloyl-CoA <=> 8-Amino-7-oxononanoate + CO2 + CoA  (cytosol)
   Genes: FOC43_RS05945 [WP_002778145.1] or CCO94_RS07550
   MetaNetX MNXR733

2. adenosylmethionine-8-amino-7-oxononanoate transaminase, EC 2.6.1.62
   8-Amino-7-oxononanoate + S-Adenosyl-L-methionine <=> S-Adenosyl-4-methylthio-2-oxobutanoate + 7,8-Diaminononanoate  (cytosol)
   Genes: CCO94_RS07540
   MetaNetX MNXR700

3. dethiobiotin synthase, EC 6.3.3.3
   ATP + CO2 + 7,8-Diaminononanoate => ADP + Dethiobiotin + 3 H+ + phosphate  (cytosol)
   Genes: CCO94_RS07535
   MetaNetX MNXR1455

4. Biotin synthase, EC 2.8.1.6
   S-Adenosyl-L-methionine + Dethiobiotin + Sulfur => Biotin + 5-Deoxyadenosine + H+ + L-methionine  (cytosol)
   Genes: CCO94_RS06425 or FOC43_RS07090 [WP_002779423.1]
   MetaNetX MNXR81823

5. biotin-carboxyl-carrier-protein:carbon-dioxide ligase (ADP-forming)
   Holocarboxylase (biotin covalent bound to Lys residue of apoC) + ATP + Bicarbonate => ADP + Carboxybiotin-carboxyl-carrier protein + H+ + phosphate  (cytosol)
   Genes: unknown genes and CCO94_RS03450 and CCO94_RS03455

Subsystem: Biotin metabolism